KBase model GCF_000023105.1: Tyrosine metabolism
Organism: Beutenbergia cavernae DSM 12333
7 reactions and 6 genes.
The model file names no subsystems; reactions are grouped by the subsystem or pathway that their identifiers have in BiGG, VMH, KEGG or MetaCyc, so a group may be only a fragment of its pathway.

reaction | equation | compartment | EC | gene rule | PMID
rxn03055_c0: 5-carboxymethyl-2-hydroxymuconic-semialdehyde:NAD+ oxidoreductase | H2O + NAD + 5-Carboxymethyl-2-hydroxymuconic semialdehyde -> NADH + 2 H+ + 5-Carboxymethyl-2-hydroxymuconate | cytosol | 1.1.1.312, 1.2.1.45, 1.2.1.60 | BCAV_RS04350 | -
rxn03040_c0: 5-Carboxymethyl-2-hydroxymuconate delta2,delta4-2-oxo,delta3-isomerase | 5-Carboxymethyl-2-hydroxymuconate <-> 5-Carboxy-2-oxohept-3-enedioate | cytosol | 5.3.3.10 | BCAV_RS04360 | -
rxn03041_c0: 5-Oxopent-3-ene-1,2,5-tricarboxylate carboxy-lyase | H+ + 5-Carboxy-2-oxohept-3-enedioate -> CO2 + 2-Hydroxyhepta-2,4-dienedioate | cytosol | 4.1.1.68 | BCAV_RS20510 and BCAV_RS07445 | -
rxn02885_c0: rxn02885 | 2-Hydroxyhepta-2,4-dienedioate -> 2-Oxohept-3-enedioate | cytosol | 5.3.2.M1, 5.3.3.- | BCAV_RS20510 and BCAV_RS07445 | -
rxn02363_c0: 3-Hydroxyphenylacetate,NADH:oxygen oxidoreductase (3-hydroxylating) | NADH + O2 + H+ + 3-Hydroxyphenylacetate -> H2O + NAD + Homoprotocatechuate | cytosol | 1.14.13.3, 1.14.14.9 | BCAV_RS04365 | -
rxn00529_c0: L-tyrosine carboxy-lyase (tyramine-forming) | H+ + L-Tyrosine -> CO2 + Tyramine | cytosol | 4.1.1.25, 4.1.1.28 | BCAV_RS18845 | -
rxn01945_c0: 4-hydroxyphenylacetate,NADH:oxygen oxidoreductase (3-hydroxylating) | NADH + O2 + H+ + 4-Hydroxyphenylacetate -> H2O + NAD + Homoprotocatechuate | cytosol | 1.14.13.3, 1.14.14.9 | BCAV_RS04365 | -

Genes: BCAV_RS20510, BCAV_RS07445, BCAV_RS04360, BCAV_RS04350, BCAV_RS04365, BCAV_RS18845